Path2Models BMID000000140394: Novobiocin biosynthesis
Organism: Heliobacterium modesticaldum (strain ATCC 51547 / Ice1)
2 reactions and 5 genes.
The model assigns no subsystems; reactions are grouped by the KEGG pathway of their KEGG reaction, so a group may be only a fragment of its pathway. Arrows are two-way because the pipeline did not curate directions.

1. L-tyrosine:2-oxoglutarate aminotransferase (MNXR32524_i), EC 2.6.1.1, 2.6.1.5, 2.6.1.57, 2.6.1.9
   2-oxoglutarate + L-tyrosine zwitterion ⇌ 3-(4-hydroxyphenyl)pyruvate + L-glutamate  (intracellular)
   Genes: HM1_1327 or HM1_1642 or HM1_3049
   KEGG R00734

2. Prephenate:NAD+ oxidoreductase(decarboxylating) (MNXR4402_i), EC 1.3.1.12, 1.3.1.43, 1.3.1.52
   prephenate + NAD(+) ⇌ NADH(2-) + CO(2) + 3-(4-hydroxyphenyl)pyruvate  (intracellular)
   Genes: HM1_1926 or MetaCyc_GI46_1917_MONOMER
   KEGG R01728